76857.9 (emmamglass/PATHGENN): Chlorocyclohexane and chlorobenzene degradation
Organism: Fusobacterium polymorphum
6 reactions and 2 genes.
The model file names no subsystems; reactions are grouped by the subsystem or pathway that their identifiers have in BiGG, VMH, KEGG or MetaCyc, so a group may be only a fragment of its pathway.
Identifiers like rer:RER_54220 are KEGG genes, often of other species, which seem to stand in for this genome's matching genes.

- 3-Chloro-cis,cis-muconate + H+ <-> Protoanemonin + CO2 + Cl- in the cytosol. rxn03691 (EC 5.5.1.1), encoded by rer:RER_54220.
- H2O + Protoanemonin <-> cis-Acetylacrylate + H+ in the cytosol. Protoanemonin lactonohydrolase (EC 3.1.1.45), encoded by llu:AKJ09_01258.
- trans-4-Carboxymethylenebut-2-en-4-olide + H2O <-> Maleylacetate + H+ in the cytosol. 4-carboxymethylenebut-2-en-4-olide lactonohydrolase (EC 3.1.1.45), encoded by llu:AKJ09_01258.
- 4-Carboxymethylenebut-2-en-4-olide + H2O <-> H+ + Maleylacetate in the cytosol. 4-Carboxymethylenebut-2-en-4-olide lactonohydrolase (EC 3.1.1.45), encoded by llu:AKJ09_01258.
- 2,5-Dichloro-carboxymethylenebut-2-en-4-olide + H2O -> 2,5-Dichloro-4-oxohex-2-enedioate + H+ in the cytosol. 4-carboxymethylenebut-2-en-4-olide lactonohydrolase (EC 3.1.1.45), encoded by llu:AKJ09_01258.
- 2,3,5-Trichlorodienelactone + H2O -> 2,3,5-Trichloromaleylacetate + H+ in the cytosol. 2,3,5-trichlorodienelactone lactonohydrolase (EC 3.1.1.45), encoded by llu:AKJ09_01258.

Genes: rer:RER_54220, llu:AKJ09_01258